One subsystem of AGORA2 Enterococcus faecium UAA1019, a genome-scale metabolic model of Enterococcus faecium UAA1019, version 2.01: 12 reactions and 4 genes.

1. 1-deoxy-D-xylulose 5-phosphate synthase, EC 4.1.3.37
   Glyceraldehyde 3-phosphate + proton + Pyruvate => Carbon dioxide + 1-deoxy-D-xylulose 5-phosphate  (cytosol)
   Genes: 1158547.3.2045.peg
   MetaNetX MNXR55306

2. 1-deoxy-D-xylulose reductoisomerase, EC 1.1.1.267
   1-deoxy-D-xylulose 5-phosphate + proton + Nicotinamide adenine dinucleotide phosphate - reduced => 2-C-methyl-D-erythritol 4-phosphate + Nicotinamide adenine dinucleotide phosphate  (cytosol)

3. 2-C-methyl-D-erythritol 4-phosphate cytidylyltransferase, EC 2.7.7.60
   2-C-methyl-D-erythritol 4-phosphate + CTP + proton => 4-(cytidine 5-diphospho)-2-C-methyl-D-erythritol + Diphosphate  (cytosol)
   MetaNetX MNXR69431

4. 4-(cytidine 5-diphospho)-2-C-methyl-D-erythritol kinase, EC 2.7.1.148
   4-(cytidine 5-diphospho)-2-C-methyl-D-erythritol + ATP => 2-phospho-4-(cytidine 5-diphospho)-2-C-methyl-D-erythritol + ADP + proton  (cytosol)
   Genes: U9Q_RS17950
   MetaNetX MNXR1102

5. 2-C-methyl-D-erythritol 2,4-cyclodiphosphate synthase, EC 4.6.1.12
   2-phospho-4-(cytidine 5-diphospho)-2-C-methyl-D-erythritol => 2-C-methyl-D-erythritol 2,4-cyclodiphosphate + CMP  (cytosol)
   MetaNetX MNXR3474

6. 2C-methyl-D-erythritol 2,4 cyclodiphosphate dehydratase, EC 1.17.7.1
   2-C-methyl-D-erythritol 2,4-cyclodiphosphate + Nicotinamide adenine dinucleotide - reduced => 1-hydroxy-2-methyl-2-(E)-butenyl 4-diphosphate + Water + Nicotinamide adenine dinucleotide  (cytosol)
   MetaNetX MNXR55700

7. 1-hydroxy-2-methyl-2-(E)-butenyl 4-diphosphate reductase (dmpp), EC 1.17.1.2
   1-hydroxy-2-methyl-2-(E)-butenyl 4-diphosphate + proton + Nicotinamide adenine dinucleotide - reduced => Dimethylallyl diphosphate + Water + Nicotinamide adenine dinucleotide  (cytosol)
   MetaNetX MNXR68731

8. geranylgeranyltranstransferase, EC 2.5.1.81
   2-trans,6-trans,10-trans-geranylgeranyl diphosphate(3-) + Isopentenyl diphosphate => all-trans-Pentaprenyl diphosphate + Diphosphate  (cytosol)
   Genes: U9Q_RS17095 or U9Q_RS17090
   MetaNetX MNXR71442

9. trans-pentaprenyltranstransferase, EC 2.5.1.90
   Isopentenyl diphosphate + all-trans-Pentaprenyl diphosphate => all-trans-Hexaprenyl diphosphate + Diphosphate  (cytosol)
   Genes: U9Q_RS17095 or U9Q_RS17090
   MetaNetX MNXR74519

10. trans-hexaprenyltranstransferase, EC 2.5.1.30
   all-trans-Hexaprenyl diphosphate + Isopentenyl diphosphate => all-trans-Heptaprenyl diphosphate + Diphosphate  (cytosol)
   Genes: U9Q_RS17095 and U9Q_RS17090
   MetaNetX MNXR69238

11. all-trans-Heptaprenyltransferase, EC 2.5.1.90
   all-trans-Heptaprenyl diphosphate + Isopentenyl diphosphate => all-trans-Octaprenyl diphosphate + Diphosphate  (cytosol)
   MetaNetX MNXR74518

12. prenyl transferase, EC 2.5.1.30
   Farnesyl diphosphate + 4 Isopentenyl diphosphate => all-trans-Heptaprenyl diphosphate + 4 Diphosphate  (cytosol)

Genes: U9Q_RS17950, 1158547.3.2045.peg, U9Q_RS17095, U9Q_RS17090

Subsystem: Terpenoid backbone biosynthesis